Path2Models BMID000000142072: Xylene degradation
Organism: Streptococcus gallolyticus (strain ATCC 43143 / F-1867)
2 reactions and 2 genes.
The model assigns no subsystems; reactions are grouped by the KEGG pathway of their KEGG reaction, so a group may be only a fragment of its pathway. Arrows are two-way because the pipeline did not curate directions.

1. acetaldehyde:NAD+ oxidoreductase (CoA-acetylating) (MNXR353_i), EC 1.2.1.10
   H(+) + NADH(2-) + acetyl-CoA(4-) <=> CoA + acetaldehyde + NAD(+)  (intracellular)
   Genes: SGGB_0262

2. 2-Hydroxy-5-methyl-cis,cis-muconate 2-Oxo-5-methyl-cis-muconate isomerase (MNXR30526_i), EC 5.3.2.-
   2-Hydroxy-5-methyl-cis,cis-muconate <=> 5-methyl-2-oxo-3-hexene-1,6-dioate  (intracellular)
   Genes: SGGB_1022